A KEGG organism pathway
Organism: Cronobacter sakazakii ATCC BAA-894 (Prokaryotes > Bacteria > Enterobacteria > Cronobacter)
Derived from the reference map by orthology, which does not show that the pathway is active here.

Reactions:
- Propenoyl-CoA <=> 3-Hydroxypropionyl-CoA. 3-Hydroxypropionyl-CoA <=> Propenoyl-CoA + H2O (R03045, EC 4.2.1.17). Catalysed by 3-hydroxyacyl-CoA dehydrogenase / enoyl-CoA hydratase / 3-hydroxybutyryl-CoA epimerase: ESA_00882; 3-hydroxyacyl-CoA dehydrogenase / enoyl-CoA hydratase / 3-hydroxybutyryl-CoA epimerase / enoyl-CoA isomerase: ESA_03714.
- (Z)-But-2-ene-1,2,3-tricarboxylate <=> (2S,3R)-3-Hydroxybutane-1,2,3-tricarboxylate. (2S,3R)-3-Hydroxybutane-1,2,3-tricarboxylate <=> (Z)-But-2-ene-1,2,3-tricarboxylate + H2O (R04425, EC 4.2.1.99). Catalysed by aconitate hydratase 2 / 2-methylisocitrate dehydratase: ESA_03216.
- Propanoyl-CoA <=> Propionyladenylate. Propionyladenylate + CoA <=> AMP + Propanoyl-CoA (R00926, EC 6.2.1.1). Catalysed by acetyl-CoA synthetase: ESA_00122.
- Propionyladenylate <=> Propanoate. ATP + Propanoate <=> Diphosphate + Propionyladenylate (R01354, EC 6.2.1.1). Catalysed by acetyl-CoA synthetase: ESA_00122.
- Propanoyl phosphate <=> Propanoyl-CoA. Propanoyl-CoA + Orthophosphate <=> Propanoyl phosphate + CoA (R00921, EC 2.3.1.8). Catalysed by phosphate acetyltransferase: ESA_00922.
- 2-Oxobutanoate <=> Propanoyl-CoA. 2-Oxobutanoate + CoA <=> Propanoyl-CoA + Formate (R06987, EC 2.3.1.54). Catalysed by formate C-acetyltransferase: ESA_02441.
- Enzyme N6-(dihydrolipoyl)lysine => Enzyme N6-(lipoyl)lysine. Enzyme N6-(dihydrolipoyl)lysine + NAD+ <=> Enzyme N6-(lipoyl)lysine + NADH + H+ (R07618, EC 1.8.1.4). Catalysed by dihydrolipoyl dehydrogenase: ESA_03220.
- Propanoate <=> Propanoyl phosphate. ATP + Propanoate <=> ADP + Propanoyl phosphate (R01353, EC 2.7.2.1). Catalysed by acetate kinase: ESA_00923.
- Propenoyl-CoA => Propanoyl-CoA. Propanoyl-CoA + NADP+ <=> Propenoyl-CoA + NADPH + H+ (R00919, EC 1.3.1.-). Catalysed by acrylyl-CoA reductase (NADPH): ESA_03640.
- beta-Alanine <=> 3-Oxopropanoate. beta-Alanine + 2-Oxoglutarate <=> 3-Oxopropanoate + L-Glutamate (R00908, EC 2.6.1.19). Catalysed by 4-aminobutyrate aminotransferase: ESA_04278; 4-aminobutyrate aminotransferase / (S)-3-amino-2-methylpropionate transaminase / 5-aminovalerate transaminase: ESA_01203.
- Acetyl-CoA => Malonyl-CoA. ATP + Acetyl-CoA + HCO3- <=> ADP + Orthophosphate + Malonyl-CoA (R00742, EC 6.4.1.2). Catalysed by acetyl-CoA carboxylase, biotin carboxylase subunit: ESA_03645; acetyl-CoA carboxylase carboxyl transferase subunit alpha: ESA_03156; acetyl-CoA carboxylase carboxyl transferase subunit beta: ESA_00900; acetyl-CoA carboxylase biotin carboxyl carrier protein: ESA_03644.
- Succinate <=> Succinyl-CoA. ATP + Succinate + CoA <=> ADP + Orthophosphate + Succinyl-CoA (R00405, EC 6.2.1.5). Catalysed by succinyl-CoA synthetase alpha subunit: ESA_02619; succinyl-CoA synthetase beta subunit: ESA_02620.
- 2-Hydroxybutanoic acid <=> 2-Oxobutanoate. 2-Hydroxybutanoic acid + NAD+ <=> 2-Oxobutanoate + NADH + H+ (R01000, EC 1.1.1.27). Catalysed by L-lactate dehydrogenase: ESA_01812.
- Glycerone phosphate => Methylglyoxal. Glycerone phosphate <=> Methylglyoxal + Orthophosphate (R01016, EC 4.2.3.3). Catalysed by methylglyoxal synthase: ESA_02385.
- Methylglyoxal => Hydroxyacetone. Methylglyoxal + NADPH + H+ <=> Hydroxyacetone + NADP+ (R02528, EC 1.1.1.-). Catalysed by NADP-dependent alcohol dehydrogenase: ESA_00271.

Name of this pathway: Propanoate metabolism - Cronobacter sakazakii ATCC BAA-894
KEGG pathway esa00640
Class: Metabolism > Carbohydrate metabolism
